Path2Models BMID000000140555: D-Alanine metabolism
Organism: Brucella melitensis (strain M5-90)
3 reactions and 4 genes.
The model assigns no subsystems; reactions are grouped by the KEGG pathway of their KEGG reaction, so a group may be only a fragment of its pathway. Arrows are two-way because the pipeline did not curate directions.

1. D-alanine:D-alanine ligase (ADP-forming), EC 6.3.2.4
   H(+) + D-alanyl-D-alanine + ADP + phosphate <-> 2 D-alanine zwitterion + ATP  (intracellular)
   Genes: BM590_A1274 or BM590_A1429

2. D-Alanine:2-oxoglutarate aminotransferase, EC 2.6.1.21
   pyruvate + D-glutamate <-> D-alanine zwitterion + 2-oxoglutarate  (intracellular)
   Genes: BM590_B0901

3. alanine racemase, EC 5.1.1.1
   D-alanine zwitterion <-> L-alanine zwitterion  (intracellular)
   Genes: BM590_B0887